Generated by homology with MetaCyc database (JunGeng/Microbiota-D3): L-lysine biosynthesis II
Organism: Alistipes sp. HGB5
5 reactions and 5 genes.

1. 4-hydroxy-tetrahydrodipicolinate synthase, EC 4.3.3.7
   L-aspartate 4-semialdehyde + pyruvate → (2S,4S)-4-hydroxy-2,3,4,5-tetrahydrodipicolinate + H+ + H2O  (system)
   Genes: WP_022043680.1
   Evidence: PMID 20503968

2. diaminopimelate epimerase, EC 5.1.1.7
   L,L-diaminopimelate ⇌ meso-diaminopimelate  (system)
   Genes: WP_009596469.1

3. diaminopimelate decarboxylase, EC 4.1.1.20
   meso-diaminopimelate + H+ → CO2 + L-lysine  (system)
   Genes: WP_009598953.1

4. aspartate kinase;aspartokinase, EC 2.7.2.4
   ATP + L-aspartate → ADP + L-aspartyl-4-phosphate  (system)
   Genes: WP_009598666.1

5. aspartate semialdehyde dehydrogenase;aspartate-beta-semialdehyde dehydrogenase;aspartate-semialdehyde dehydrogenase, EC 1.2.1.11
   L-aspartate 4-semialdehyde + NADP+ + phosphate ⇌ L-aspartyl-4-phosphate + NADPH + H+  (system)
   Genes: WP_009598670.1